Pathway: Quorum sensing - Klebsiella pneumoniae subsp. pneumoniae KPNIH24
KEGG pathway kph02024
Organism: Klebsiella pneumoniae subsp. pneumoniae KPNIH24 (Prokaryotes > Bacteria > Enterobacteria > Klebsiella)
The steps and any description are KEGG's general ones. This genome's genes are matched to them by orthology.
Class: Cellular Processes > Cellular community - prokaryotes

Interactions and regulation (reference wiring, genes placed by orthology):
  Key: -> activation, -| inhibition, => induced expression, =| repressed expression, --- binding, -+- dissociation, ..> indirect effect, -/- lost interaction, ... state change.
  KPNIH24_06045 [qseC] -> KPNIH24_21055 [kdpE]; KPNIH24_08930 [glrR] (phosphorylation)
  KPNIH24_08920 [glrK] -> KPNIH24_08930 [glrR] (phosphorylation)
  KPNIH24_08325 [luxS] is linked to R-THMF (relation type not given)
  R-THMF is linked to KPNIH24_05690 [lsrR] (relation type not given)
  KPNIH24_05690 [lsrR] =| KPNIH24_05695 [lsrA]; KPNIH24_05710 [lsrB]; KPNIH24_05700 [lsrC]; KPNIH24_05705 [lsrD]; KPNIH24_05715 [lsrF]; KPNIH24_05720 [lsrG]; KPNIH24_05685 [lsrK]; KPNIH24_05690 [lsrR]
  KPNIH24_24400 [crp] => KPNIH24_01460 [zur]

Genes:
  KPNIH24_08325: S-ribosylhomocysteinase [K07173; EC 4.4.1.21]
  hfq (KPNIH24_02170): RNA-binding protein Hfq [K03666]
  KPNIH24_17815: anthranilate synthase component I [K01657; EC 4.1.3.27]
  KPNIH24_12710: phospho-2-dehydro-3-deoxyheptonate aldolase [K01626; EC 2.5.1.54]
  KPNIH24_20810: phospho-2-dehydro-3-deoxyheptonate aldolase [K01626; EC 2.5.1.54]
  KPNIH24_08705: phospho-2-dehydro-3-deoxyheptonate aldolase [K01626; EC 2.5.1.54]
  KPNIH24_06045: sensor protein QseC [K07645; EC 2.7.13.3]
  KPNIH24_08920: histidine kinase [K07711; EC 2.7.13.3]
  KPNIH24_08930: response regulator GlrR [K07715]
  KPNIH24_21055: transcriptional regulator [K07667]
  KPNIH24_11410: LuxR family transcriptional regulator [K07782]
  KPNIH24_05710: autoinducer 2-binding protein lsrB [K10555]
  KPNIH24_05700: ABC transporter permease [K10556]
  KPNIH24_05705: autoinducer 2 import system permease LsrD [K10557]
  KPNIH24_05695: ABC transporter ATP-binding protein [K10558]
  KPNIH24_05685: autoinducer kinase [K11216; EC 2.7.1.189]
  KPNIH24_05690: transcriptional regulator LsrR [K11531]
  KPNIH24_05715: autoinducer 2 aldolase [K08321; EC 2.3.1.245]
  KPNIH24_05720: autoinducer-2 (AI-2) modifying protein LsrG [K11530; EC 5.3.1.32]
  KPNIH24_13905: spermidine/putrescine ABC transporter substrate-binding protein [K02055]
  KPNIH24_13920: spermidine/putrescine ABC transporter permease [K02053]
  KPNIH24_01590: spermidine/putrescine ABC transporter permease [K02053]
  KPNIH24_13915: spermidine/putrescine ABC transporter permease [K02054]
  KPNIH24_01585: ABC transporter permease [K02054]
  KPNIH24_13910: polyamine ABC transporter ATP-binding protein [K02052]
  KPNIH24_23585: branched-chain amino acid ABC transporter substrate-binding protein [K01999]
  KPNIH24_12045: amino acid ABC transporter substrate-binding protein [K01999]
  KPNIH24_24795: leucine ABC transporter substrate-binding protein [K01999]
  KPNIH24_24810: leucine ABC transporter substrate-binding protein [K01999]
  KPNIH24_23590: branched-chain amino acid ABC transporter permease [K01997]
  KPNIH24_12050: branched-chain amino acid transporter permease subunit LivH [K01997]
  KPNIH24_24790: branched-chain amino acid transporter permease subunit LivH [K01997]
  KPNIH24_23595: branched-chain amino acid ABC transporter permease [K01998]
  livM (KPNIH24_24785): leucine/isoleucine/valine transporter permease subunit [K01998]
  KPNIH24_12055: branched-chain amino acid ABC transporter permease [K01998]
  livG (KPNIH24_23600): leucine/isoleucine/valine transporter ATP-binding subunit [K01995]
  KPNIH24_12060: ABC transporter [K01995]
  livG (KPNIH24_24780): leucine/isoleucine/valine transporter ATP-binding subunit [K01995]
  KPNIH24_23605: amino acid ABC transporter ATPase [K01996]
  livF (KPNIH24_24775): leucine/isoleucine/valine transporter ATP-binding subunit [K01996]
  KPNIH24_12065: ABC transporter ATP-binding protein [K01996]
  KPNIH24_14910: beta-lactamase [K13075; EC 3.1.1.81]
  rcsA (KPNIH24_11375): capsule biosynthesis protein CapA [K07781]
  KPNIH24_11875: long-chain fatty acid--CoA ligase [K01897; EC 6.2.1.3]
  KPNIH24_24400: Crp/Fnr family transcriptional regulator [K10914]
  KPNIH24_01460: zinc uptake transcriptional repressor [K09823]
  ribA (KPNIH24_17735): GTP cyclohydrolase [K01497; EC 3.5.4.25]
  ribD (KPNIH24_23265): 5-amino-6-(5-phosphoribosylamino)uracil reductase [K11752; EC 3.5.4.26, 1.1.1.193]
  KPNIH24_13980: membrane protein [K09936]
  KPNIH24_14450: hypothetical protein [K09936]
  KPNIH24_14455: membrane protein [K09936]
  KPNIH24_14680: hypothetical protein [K09936]
  KPNIH24_14685: membrane protein [K09936]
  KPNIH24_25920: multidrug transporter [K18139]
  KPNIH24_16285: transporter [K18139]
  KPNIH24_19380: peptide ABC transporter substrate-binding protein [K15580]
  KPNIH24_12535: peptide ABC transporter substrate-binding protein [K15580]
  KPNIH24_17105: peptide ABC transporter substrate-binding protein [K15580]
  oppB (KPNIH24_12540): oligopeptide transporter permease [K15581]
  KPNIH24_12545: peptide ABC transporter permease [K15582]
  oppD (KPNIH24_12550): oligopeptide transporter ATP-binding component [K15583]
  KPNIH24_12555: peptide ABC transporter ATP-binding protein [K10823]
  KPNIH24_14285: ABC transporter substrate-binding protein [K02035]
  KPNIH24_21725: ABC transporter substrate-binding protein [K02035]
  KPNIH24_13420: ABC transporter substrate-binding protein [K02035]
  KPNIH24_10630: ABC transporter substrate-binding protein [K02035]
  KPNIH24_27355: peptide ABC transporter substrate-binding protein [K02035]
  KPNIH24_14280: peptide ABC transporter permease [K02033]
  KPNIH24_21730: peptide ABC transporter permease [K02033]
  KPNIH24_13415: diguanylate cyclase [K02033]
  KPNIH24_27350: glutathione ABC transporter permease [K02033]
  KPNIH24_10635: ABC transporter permease [K02033]
  KPNIH24_14275: ABC transporter permease [K02034]
  KPNIH24_21735: peptide ABC transporter permease [K02034]
  KPNIH24_13410: peptide ABC transporter permease [K02034]
  KPNIH24_27345: peptide ABC transporter permease [K02034]
  KPNIH24_10640: D-ala-D-ala transporter subunit [K02034]
  KPNIH24_14270: glutathione ABC transporter ATP-binding protein [K02031]
  KPNIH24_27365: ABC transporter ATP-binding protein [K02031]
  KPNIH24_21740: peptide ABC transporter ATP-binding protein [K02031]
  KPNIH24_13405: peptide ABC transporter ATPase [K02031]
  KPNIH24_10645: peptide ABC transporter ATP-binding protein [K02031]
  KPNIH24_10650: peptide ABC transporter ATP-binding protein [K02032]
  KPNIH24_13400: peptide ABC transporter substrate-binding protein [K02032]
  KPNIH24_21745: peptide ABC transporter ATP-binding protein [K02032]
  KPNIH24_26265: membrane protein insertase [K03217]
  secE (KPNIH24_01080): preprotein translocase subunit SecE [K03073]
  secG (KPNIH24_05290): preprotein translocase subunit SecG [K03075]
  secY (KPNIH24_24180): preprotein translocase subunit SecY [K03076]
  yajC (KPNIH24_23305): preprotein translocase subunit YajC [K03210]
  secA (KPNIH24_04150): preprotein translocase subunit SecA [K03070; EC 7.4.2.8]
  KPNIH24_24845: cell division protein FtsY [K03110]
  KPNIH24_25485: preprotein translocase subunit SecB [K03071]
  KPNIH24_08655: signal recognition particle [K03106; EC 3.6.5.4]
